Cardiolipin Biosynthesis CL(i-15:0/i-17:0/i-18:0/21:0) (PW478116)

Organism: Homo sapiens
Category: Metabolic

Summary:
Cardiolipin (CL) is an important component of the inner mitochondrial membrane where it constitutes about 20% of the total lipid composition. It is essential for the optimal function of numerous enzymes that are involved in mitochondrial energy metabolism (Wikipedia). Cardiolipin biosynthesis occurs mainly in the mitochondria, but there also exists an alternative synthesis route for CDP-diacylglycerol that takes place in the endoplasmic reticulum. This second route may supplement this pathway. All membrane-localized enzymes are coloured dark green in the image. First, dihydroxyacetone phosphate (or glycerone phosphate) from glycolysis is used by the cytosolic enzyme glycerol-3-phosphate dehydrogenase [NAD(+)] to synthesize sn-glycerol 3-phosphate. Second, the mitochondrial outer membrane enzyme glycerol-3-phosphate acyltransferase esterifies an acyl-group to the sn-1 position of sn-glycerol 3-phosphate to form 1-acyl-sn-glycerol 3-phosphate (lysophosphatidic acid or LPA). Third, the enzyme 1-acyl-sn-glycerol-3-phosphate acyltransferase converts LPA into phosphatidic acid (PA or 1,2-diacyl-sn-glycerol 3-phosphate) by esterifying an acyl-group to the sn-2 position of the glycerol backbone. PA is then transferred to the inner mitochondrial membrane to continue cardiolipin synthesis. Fourth, magnesium-dependent phosphatidate cytidylyltransferase catalyzes the conversion of PA into CDP-diacylglycerol. Fifth, CDP-diacylglycerol--glycerol-3-phosphate 3-phosphatidyltransferase synthesizes phosphatidylglycerophosphate (PGP). Sixth, phosphatidylglycerophosphatase and protein-tyrosine phosphatase dephosphorylates PGP to form phosphatidylglycerol (PG). Last, cardiolipin synthase catalyzes the synthesis of cardiolipin by transferring a phosphatidyl group from a second CDP-diacylglycerol to PG. It requires a divalent metal cation cofactor.

Proteins:
Glycerol-3-phosphate dehydrogenase [NAD(+)], cytoplasmic (GPD1, P21695); 1-Acyl-sn-glycerol-3-phosphate acyltransferase epsilon (AGPAT5, Q9NUQ2); Phosphatidate cytidylyltransferase 2 (CDS2, O95674); CDP-diacylglycerol--glycerol-3-phosphate 3-phosphatidyltransferase, mitochondrial (PGS1, Q32NB8); Phosphatidylglycerophosphatase and protein-tyrosine phosphatase 1 (PTPMT1, Q8WUK0); Cardiolipin synthase (CRLS1, Q9UJA2); Glycerol-3-phosphate acyltransferase

Genes in the diagram:
GPAM

Metabolites:
CDP-DG(i-15:0/i-17:0); Coenzyme A; Cytidine monophosphate; Cytidine triphosphate; Dihydroxyacetone phosphate; Glycerol 3-phosphate; Hydrogen Ion; Isoheptadecanoyl-CoA; Isopentadecanoyl-CoA; LysoPA(i-15:0/0:0); NAD; NADH; PA(i-15:0/i-17:0); PG(16:0/16:0); Phosphate; Pyrophosphate; Water

Reactions among these elements:
1. Dihydroxyacetone phosphate + NADH => Glycerol 3-phosphate + NAD; catalyst: Glycerol-3-phosphate dehydrogenase [NAD(+)], cytoplasmic (GPD1)
2. Isopentadecanoyl-CoA + Glycerol 3-phosphate => Coenzyme A + LysoPA(i-15:0/0:0); catalyst: Glycerol-3-phosphate acyltransferase

References:
PMID 16678169, PMID 21173190, PMID 22409430, PMID 18238778, PMID 16460752